AGORA2 Helicobacter pylori A45: Aminosugar metabolism
Organism: Helicobacter pylori A45
8 reactions and 10 genes.
Reactions are grouped by the subsystem they have in other AGORA2 strains.

1. Phosphoacetylglucosamine Mutase, EC 5.4.2.3
   N-acetyl-D-glucosamine 6-phosphate(2-) ⇌ N-Acetyl-D-glucosamine 1-phosphate  (cytoplasm)
   Genes: WP_001917388.1 or C528_RS15075
   MetaNetX MNXR95250

2. UDP-N-Acetylglucosamine Diphosphorylase, EC 2.7.7.23
   N-Acetyl-D-glucosamine 1-phosphate + proton + UTP → Diphosphate + UDP-N-acetyl-alpha-D-glucosamine(2-)  (cytoplasm)
   Genes: 1231719.3.173_5_4.peg
   MetaNetX MNXR105033

3. UDP-N-Acetylglucosamine 4-Epimerase, EC 5.1.3.7
   UDP-N-acetyl-alpha-D-glucosamine(2-) ⇌ UDP-N-acetyl-D-galactosamine(2-)  (cytoplasm)
   Genes: C528_RS16715
   MetaNetX MNXR55978

4. UDP-N-acetylglucosamine acyltransferase, EC 2.3.1.129
   (R)-3-Hydroxytetradecanoyl-[acyl-carrier protein] + UDP-N-acetyl-alpha-D-glucosamine(2-) ⇌ acyl carrier protein + UDP-3-O-(3-hydroxytetradecanoyl)-N-acetylglucosamine  (cytoplasm)
   Genes: WP_001917490.1 or C528_RS15645
   MetaNetX MNXR38095

5. UDP-N-acetylglucosamine 1-carboxyvinyltransferase (EC 2.5.1.7)
   Phosphoenolpyruvate + UDP-N-acetyl-alpha-D-glucosamine(2-) ⇌ hydrogenphosphate + UDP-N-acetyl-3-O-(1-carboxyvinyl)-D-glucosamine  (cytoplasm)
   Genes: C528_RS09990 or WP_001916552.1
   MetaNetX MNXR55980

6. CMP Sialic Acid Synthase, EC 2.7.7.43
   N-acetylneuraminate + CTP → CMP-N-acetyl-beta-neuraminate(2-) + Diphosphate  (cytoplasm)
   Genes: C528_RS12430
   MetaNetX MNXR68555

7. UDPglucosamine 4-epimerase
   UDP-glucosamine ⇌ UDP-galactosamine  (cytoplasm)
   Genes: C528_RS16715

8. Glutamine-Fructose-6-Phosphate Transaminase, EC 2.6.1.16
   D-Fructose 6-phosphate + L-glutamine → D-Glucosamine 6-phosphate + L-glutamate  (cytoplasm)
   Genes: 1231719.3.955.peg
   MetaNetX MNXR100107

Genes: WP_001917388.1, C528_RS15075, C528_RS12430, C528_RS16715, 1231719.3.955.peg, WP_001917490.1, C528_RS15645, C528_RS09990, WP_001916552.1, 1231719.3.173_5_4.peg